140.36 (emmamglass/Bacterial_Pathogens_GENRE_Database): Exchange and demand reactions
Organism: Borrelia hermsii
49 reactions.

Boundary reactions, cytosol, leaves the system: Biomass.

Boundary reactions, extracellular, both ways: 3-Methyl-2-oxobutanoate; carboxymycobactin-T--R8-carbon--final-carbon-is-carboxyl-group; TPP; Oxidized glutathione; Dethiobiotin; K+; Co3+; Ca2+; L-Valine; Mn2+; L-met-L-ala; fe3; Episterol; Na+; L-Histidine; Isoliquiritigenin; Mg; 3MOP; 5-10-Methylenetetrahydrofolate; hexacosanoate; Sulfite; methymenaquinol 7; H+; Glucose-1-phosphate; Phosphate; L-Alanine; L-Arginine; L-Asparagine; L-Aspartate; L-Cysteine; L-Glutamine; L-Glutamate; Glycine; L-Isoleucine; L-Leucine; L-Lysine; L-Methionine; L-Phenylalanine; L-Proline; L-Serine; L-Threonine; L-Tryptophan; L-Tyrosine; D-Glucose; Co2+; Fe2+; Cl-; O2.